Path2Models BMID000000141426: Limonene and pinene degradation
Organism: Shewanella denitrificans (strain OS217 / ATCC BAA-1090 / DSM 15013)
3 reactions and 3 genes.
The model assigns no subsystems; reactions are grouped by the KEGG pathway of their KEGG reaction, so a group may be only a fragment of its pathway. Arrows are two-way because the pipeline did not curate directions.

- H2O + perillyl aldehyde + NAD(+) <=> 2 H(+) + NADH(2-) + perillate in the intracellular. Aldehyde:NAD+ oxidoreductase (EC 1.2.1.3), encoded by Sden_2339. KEGG R06366.
- 3-Hydroxy-2,6-dimethyl-5-methylene-heptanoyl-CoA <=> trans-2-Methyl-5-isopropylhexa-2,5-dienoyl-CoA + H2O in the intracellular. trans-2-Methyl-5-isopropylhexa-2,5-dienoyl-CoA hydro-lyase (EC 4.2.1.17), encoded by Sden_0015 or Sden_1530. KEGG R06412.
- 3-Hydroxy-2,6-dimethyl-5-methylene-heptanoyl-CoA <=> cis-2-Methyl-5-isopropylhexa-2,5-dienoyl-CoA + H2O in the intracellular. cis-2-Methyl-5-isopropylhexa-2,5-dienoyl-CoA hydro-lyase (EC 4.2.1.17), encoded by Sden_0015 or Sden_1530. KEGG R06411.

Genes: Sden_2339, Sden_0015, Sden_1530